# Degradation of flavonoids - Listeria monocytogenes SLCC2372 (serotype 1/2c)
KEGG pathway lmx00946
Organism: Listeria monocytogenes SLCC2372 (serotype 1/2c) (Prokaryotes > Bacteria > Bacilli > Listeria)
Genes are placed on KEGG's reference pathway by orthology. The organism may not use every step.
Class: Metabolism > Biosynthesis of other secondary metabolites

Flavonoids are polyphenolic compounds with the C6-C3-C6 skeleton structure. Natural flavonoids, including their O-glycoside and C-glycoside forms, are synthesized as plant secondary metabolites and thus ubiquitously found in foods of plant origin. Because of the potential health benefits of dietary flavonoids, there has been much interest in characterizing the involvement of gut microbiome and identifying key metabolites and their interactions. For example, equol metabolized from soy products is known to have estrogenic activity.

## Reactions
Daidzin => Daidzein. Daidzin + H2O <=> Daidzein + beta-D-Glucose (R13051, EC 3.2.1.21). Catalysed by beta-glucosidase: bglX-1 (LMOSLCC2372_1795), bglX-2 (LMOSLCC2372_2860); beta-glucosidase: LMOSLCC2372_0374.
Genistin => Genistein. Genistin + H2O <=> Genistein + beta-D-Glucose (R13052, EC 3.2.1.21). Catalysed by beta-glucosidase: bglX-1, bglX-2; beta-glucosidase: LMOSLCC2372_0374.
Isoquercitrin => Quercetin. Isoquercitrin + H2O <=> Quercetin + beta-D-Glucose (R13065, EC 3.2.1.21). Catalysed by beta-glucosidase: bglX-1, bglX-2; beta-glucosidase: LMOSLCC2372_0374.
Naringenin 7-O-beta-D-glucoside => Naringenin. Naringenin 7-O-beta-D-glucoside + H2O <=> Naringenin + beta-D-Glucose (R13081, EC 3.2.1.21). Catalysed by beta-glucosidase: bglX-1, bglX-2; beta-glucosidase: LMOSLCC2372_0374.
